2026092.4 (emmamglass/bacterialvaginosis_interactions): Amino sugar and nucleotide sugar metabolism
Organism: Bifidobacteriaceae bacterium GH005
8 reactions and 6 genes.
The model file names no subsystems; reactions are grouped by the subsystem or pathway that their identifiers have in BiGG, VMH, KEGG or MetaCyc, so a group may be only a fragment of its pathway.
Gene identifiers with a prefix, such as gva:HMPREF0424_0240, appear to be sequence matches in KEGG and can belong to other species.

reaction | equation | compartment | EC | gene rule | PMID
rxn02285_c: UDP-N-acetylmuramate:NADP+ oxidoreductase | NADP + UDP-MurNAc <-> NADPH + H+ + UDP-N-acetylglucosamine enolpyruvate | cytosol | 1.1.1.158, 1.3.1.98 | gva:HMPREF0424_0240 | -
rxn02284_c: UDP-N-acetylmuramate:NADP+ oxidoreductase | UDP-MurNAc + NAD <-> NADH + H+ + UDP-N-acetylglucosamine enolpyruvate | cytosol | 1.1.1.158, 1.3.1.98 | gva:HMPREF0424_0240 | -
rxn32450_c: Phosphoglucosamine Mutase | D-Glucosamine phosphate <-> D-Glucosamine1-phosphate | cytosol | 5.4.2.10 | gva:HMPREF0424_1148 | -
rxn30020_c: Glucosamine-1-Phosphate N-Acetyltransferase | Acetyl-CoA + D-Glucosamine1-phosphate -> CoA + H+ + N-Acetyl-D-glucosamine1-phosphate | cytosol | 2.3.1.157 | gva:HMPREF0424_1013 | -
rxn30068_c: Udp-N-Acetylglucosamine Diphosphorylase | UTP + N-Acetyl-D-glucosamine1-phosphate <-> UDP-N-acetylglucosamine + PPi | cytosol | 2.7.7.23 | gva:HMPREF0424_1013 | -
rxn00461_c: Phosphoenolpyruvate:Udp-N-Acetyl-D-Glucosamine 1-Carboxyvinyl-Transferase | UDP-N-acetylglucosamine + Phosphoenolpyruvate -> UDP-N-acetylglucosamine enolpyruvate + Phosphate | cytosol | 2.5.1.7 | gva:HMPREF0424_0206 | -
rxn00297_c: UDP-N-acetyl-D-glucosamine 2-epimerase | UDP-N-acetylglucosamine <-> UDP-N-acetyl-D-mannosamine | cytosol | 5.1.3.14 | - | -
rxn15005_c: chitobiose N-acetylglucosaminohydrolase | Chitobiose + H2O <-> 2 N-Acetyl-beta-D-glucosamine | cytosol | 3.2.1.52 | vig:BKP57_05100 or rim:ROI_35740 | -